A KEGG organism pathway
Organism: Tepidiforma bonchosmolovskayae (Prokaryotes > Bacteria > Chloroflexota > Tepidiforma)
Genes are placed on KEGG's reference pathway by orthology. The organism may not use every step.

Reaction sequence 1:
Step 1: D-Glucose 1-phosphate => dTDP-glucose. dTTP + D-Glucose 1-phosphate <=> Diphosphate + dTDP-glucose (R02328, EC 2.7.7.24). Catalysed by glucose-1-phosphate thymidylyltransferase: Tbon_03625.
Step 2: dTDP-glucose => dTDP-4-oxo-6-deoxy-D-glucose. dTDP-glucose <=> dTDP-4-oxo-6-deoxy-D-glucose + H2O (R06513, EC 4.2.1.46). Catalysed by dTDP-glucose 4,6-dehydratase: rfbB (Tbon_03630).
Step 3: dTDP-4-oxo-6-deoxy-D-glucose <=> dTDP-4-dehydro-beta-L-rhamnose (R06514, EC 5.1.3.13). Catalysed by dTDP-4-dehydrorhamnose 3,5-epimerase: rfbC (Tbon_03910).
Step 4: dTDP-4-dehydro-beta-L-rhamnose => dTDP-L-rhamnose. dTDP-L-rhamnose + NADP+ <=> dTDP-4-dehydro-beta-L-rhamnose + NADPH + H+ (R02777, EC 1.1.1.133). Catalysed by dTDP-4-dehydrorhamnose reductase: rfbD (Tbon_03920).

Reaction sequence 2 (genes listed for only part of it):
Step 1: D-Fructose 6-phosphate => D-Glucosamine 6-phosphate. L-Glutamine + D-Fructose 6-phosphate <=> L-Glutamate + D-Glucosamine 6-phosphate (R00768, EC 2.6.1.16). Catalysed by glutamine---fructose-6-phosphate transaminase (isomerizing): glmS (Tbon_13245).
Step 2: D-Glucosamine 6-phosphate => alpha-D-Glucosamine 1-phosphate. Reaction R02060. No gene is listed for this step.
Step 3: alpha-D-Glucosamine 1-phosphate => N-Acetyl-alpha-D-glucosamine 1-phosphate. Acetyl-CoA + alpha-D-Glucosamine 1-phosphate <=> CoA + N-Acetyl-alpha-D-glucosamine 1-phosphate (R05332, EC 2.3.1.157). Catalysed by bifunctional UDP-N-acetylglucosamine pyrophosphorylase / glucosamine-1-phosphate N-acetyltransferase: glmU (Tbon_10925).
Step 4: N-Acetyl-alpha-D-glucosamine 1-phosphate => UDP-N-acetyl-alpha-D-glucosamine. UTP + N-Acetyl-alpha-D-glucosamine 1-phosphate <=> Diphosphate + UDP-N-acetyl-alpha-D-glucosamine (R00416, EC 2.7.7.23). Catalysed by bifunctional UDP-N-acetylglucosamine pyrophosphorylase / glucosamine-1-phosphate N-acetyltransferase: glmU.
Step 5: UDP-N-acetyl-alpha-D-glucosamine => UDP-N-acetyl-3-(1-carboxyvinyl)-D-glucosamine. Phosphoenolpyruvate + UDP-N-acetyl-alpha-D-glucosamine <=> UDP-N-acetyl-3-(1-carboxyvinyl)-D-glucosamine + Orthophosphate (R00660, EC 2.5.1.7). Catalysed by UDP-N-acetylglucosamine 1-carboxyvinyltransferase: murA (Tbon_00825).
Step 6: UDP-N-acetyl-3-(1-carboxyvinyl)-D-glucosamine => UDP-N-acetylmuramate. UDP-N-acetylmuramate + NAD+ <=> UDP-N-acetyl-3-(1-carboxyvinyl)-D-glucosamine + NADH + H+ (R03191, EC 1.3.1.98). Catalysed by UDP-N-acetylmuramate dehydrogenase: murB (Tbon_01930). Alternatively: UDP-N-acetylmuramate + NADP+ <=> UDP-N-acetyl-3-(1-carboxyvinyl)-D-glucosamine + NADPH + H+ (R03192, EC 1.3.1.98). Catalysed by UDP-N-acetylmuramate dehydrogenase: murB.

Reaction sequence 3 (genes listed for only part of it):
Step 1: alpha-D-Glucose => alpha-D-Glucose 6-phosphate. ATP + alpha-D-Glucose <=> ADP + alpha-D-Glucose 6-phosphate (R01786, EC 2.7.1.2). Catalysed by glucokinase: Tbon_02605.
Step 2: alpha-D-Glucose 6-phosphate => D-Glucose 1-phosphate. Reaction R00959. No gene is listed for this step.
Step 3: D-Glucose 1-phosphate => UDP-glucose. UTP + D-Glucose 1-phosphate <=> Diphosphate + UDP-glucose (R00289, EC 2.7.7.9). Catalysed by UTP--glucose-1-phosphate uridylyltransferase: Tbon_10600.

Reaction sequence 4 (genes listed for only part of it):
Step 1: D-Fructose 6-phosphate <=> D-Mannose 6-phosphate. D-Mannose 6-phosphate <=> D-Fructose 6-phosphate (R00772, EC 5.3.1.8). Catalysed by glucose/mannose-6-phosphate isomerase: Tbon_02755.
Step 2: D-Mannose 6-phosphate => D-Mannose 1-phosphate. Reaction R01818. No gene is listed for this step.
Step 3: D-Mannose 1-phosphate => GDP-mannose. GTP + D-Mannose 1-phosphate <=> Diphosphate + GDP-mannose (R00885, EC 2.7.7.13). Catalysed by mannose-1-phosphate guanylyltransferase: Tbon_02765.

Further reactions:
  UDP-2-acetamido-3-amino-2,3-dideoxy-alpha-D-glucuronate => UDP-2,3-diacetamido-2,3-dideoxy-alpha-D-glucuronate. Acetyl-CoA + UDP-2-acetamido-3-amino-2,3-dideoxy-alpha-D-glucuronate <=> CoA + UDP-2,3-diacetamido-2,3-dideoxy-alpha-D-glucuronate (R10100, EC 2.3.1.201). Catalysed by UDP-2-acetamido-3-amino-2,3-dideoxy-glucuronate N-acetyltransferase: Tbon_02440.
  UDP-glucose => UDP-glucuronate. UDP-glucose + H2O + 2 NAD+ <=> UDP-glucuronate + 2 NADH + 2 H+ (R00286, EC 1.1.1.22). Catalysed by UDPglucose 6-dehydrogenase: Tbon_10040.
  alpha-D-Galactose => alpha-D-Galactose 1-phosphate. ATP + alpha-D-Galactose <=> ADP + alpha-D-Galactose 1-phosphate (R01092, EC 2.7.1.6). Catalysed by galactokinase: Tbon_09120.
  UDP-glucose <=> UDP-alpha-D-galactose (R00291, EC 5.1.3.2). Catalysed by UDP-glucose 4-epimerase: Tbon_03280.
  D-Glucose 1-phosphate => ADP-glucose. ATP + D-Glucose 1-phosphate <=> Diphosphate + ADP-glucose (R00948, EC 2.7.7.27). Catalysed by glucose-1-phosphate adenylyltransferase: Tbon_02885.
  alpha-D-Glucose 6-phosphate <=> D-Fructose 6-phosphate (R13199, EC 5.3.1.9). Catalysed by glucose-6-phosphate isomerase: Tbon_01190; glucose/mannose-6-phosphate isomerase: Tbon_02755.

Name of this pathway: Biosynthesis of nucleotide sugars - Tepidiforma bonchosmolovskayae
KEGG pathway tbh01250
Class: Pathway map

Modules complete in this genome:
  dTDP-L-Rha biosynthesis, Glc-1P => dTDP-L-Rha (M00793)
